Cardiolipin Biosynthesis CL(16:1(9Z)/18:0/18:1(11Z)/18:1(9Z)) (SMP0093085, PW094106)

Organism: Rattus norvegicus
Category: Metabolic

Summary
Cardiolipin (CL) is an important component of the inner mitochondrial membrane where it constitutes about 20% of the total lipid composition. It is essential for the optimal function of numerous enzymes that are involved in mitochondrial energy metabolism (Wikipedia). Cardiolipin biosynthesis occurs mainly in the mitochondria, but there also exists an alternative synthesis route for CDP-diacylglycerol that takes place in the endoplasmic reticulum. This second route may supplement this pathway. All membrane-localized enzymes are coloured dark green in the image. First, dihydroxyacetone phosphate (or glycerone phosphate) from glycolysis is used by the cytosolic enzyme glycerol-3-phosphate dehydrogenase [NAD(+)] to synthesize sn-glycerol 3-phosphate. Second, the mitochondrial outer membrane enzyme glycerol-3-phosphate acyltransferase esterifies an acyl-group to the sn-1 position of sn-glycerol 3-phosphate to form 1-acyl-sn-glycerol 3-phosphate (lysophosphatidic acid or LPA). Third, the enzyme 1-acyl-sn-glycerol-3-phosphate acyltransferase converts LPA into phosphatidic acid (PA or 1,2-diacyl-sn-glycerol 3-phosphate) by esterifying an acyl-group to the sn-2 position of the glycerol backbone. PA is then transferred to the inner mitochondrial membrane to continue cardiolipin synthesis. Fourth, magnesium-dependent phosphatidate cytidylyltransferase catalyzes the conversion of PA into CDP-diacylglycerol. Fifth, CDP-diacylglycerol--glycerol-3-phosphate 3-phosphatidyltransferase synthesizes phosphatidylglycerophosphate (PGP). Sixth, phosphatidylglycerophosphatase and protein-tyrosine phosphatase dephosphorylates PGP to form phosphatidylglycerol (PG). Last, cardiolipin synthase catalyzes the synthesis of cardiolipin by transferring a phosphatidyl group from a second CDP-diacylglycerol to PG. It requires a divalent metal cation cofactor.

Steps
1. NADH + Dihydroxyacetone phosphate + Hydrogen Ion => NAD + Glycerol 3-phosphate; catalysed by Glycerol-3-phosphate dehydrogenase [NAD(+)], cytoplasmic (Gpd1l)
2. Palmitoleyl-CoA + Glycerol 3-phosphate => Coenzyme A + LPA(16:1(9Z)/0:0); catalysed by Glycerol-3-phosphate acyltransferase 2, mitochondrial (Gpat2)
3. Stearoyl-CoA + LPA(16:1(9Z)/0:0) => Coenzyme A + PA(16:1(9Z)/18:0); catalysed by 1-acylglycerol-3-phosphate O-acyltransferase 1
4. Transport: PA(16:1(9Z)/18:0) [Mitochondrial Outer Membrane] => PA(16:1(9Z)/18:0) [Mitochondrial Inner Membrane]
5. PA(16:1(9Z)/18:0) + Cytidine triphosphate => Pyrophosphate + CDP-DG(16:1(9Z)/18:0); catalysed by Phosphatidate cytidylyltransferase (Cds2); EC 2.7.7.41
6. CDP-DG(16:1(9Z)/18:0) + Glycerol 3-phosphate => PGP(16:1(9Z)/18:0) + Cytidine monophosphate; catalysed by CDP-diacylglycerol--glycerol-3-phosphate 3-phosphatidyltransferase (Pgs1); EC 2.7.8.5
7. PGP(16:1(9Z)/18:0) + Water => PG(16:1(9Z)/18:0) + Phosphate; catalysed by Phosphatidylglycerophosphatase and protein-tyrosine phosphatase 1 (Ptpmt1)
8. PG(16:1(9Z)/18:0) + CDP-DG(18:1(11Z)/18:1(9Z)) => Cytidine monophosphate + CL(16:1(9Z)/18:0/18:1(11Z)/18:1(9Z)); catalysed by Cardiolipin synthase (CMP-forming) (Crls1)

Linked pathways
Glycolysis via Dihydroxyacetone phosphate

Proteins
Phosphatidate cytidylyltransferase (Cds2, G3V8W2); Phosphatidylglycerophosphatase and protein-tyrosine phosphatase 1 (Ptpmt1, G3V7B6); CDP-diacylglycerol--glycerol-3-phosphate 3-phosphatidyltransferase (Pgs1, D4A5W8); Cardiolipin synthase (CMP-forming) (Crls1, Q5U2V5); Glycerol-3-phosphate dehydrogenase [NAD(+)] (Gpd1l, D3ZAP9); Glycerol-3-phosphate acyltransferase 2, mitochondrial (Gpat2, D3ZI76); 1-acylglycerol-3-phosphate O-acyltransferase 1

Metabolites
CDP-DG(16:1(9Z)/18:0); CDP-DG(18:1(11Z)/18:1(9Z)); CL(16:1(9Z)/18:0/18:1(11Z)/18:1(9Z)); Coenzyme A; Cytidine monophosphate; Cytidine triphosphate; Dihydroxyacetone phosphate; Glycerol 3-phosphate; Hydrogen Ion; LPA(16:1(9Z)/0:0); NAD; NADH; PA(16:1(9Z)/18:0); PG(16:1(9Z)/18:0); PGP(16:1(9Z)/18:0); Palmitoleyl-CoA; Phosphate; Pyrophosphate; Stearoyl-CoA; Water